fatty acid beta-oxidation II (peroxisome) in Prevotella denticola F0289
Subsystem of 767031.3 (emmamglass/PATHGENN), a genome-scale metabolic model of Prevotella denticola F0289. It holds 3 reactions and 2 genes.
The model file names no subsystems; reactions are grouped by the subsystem or pathway that their identifiers have in BiGG, VMH, KEGG or MetaCyc, so a group may be only a fragment of its pathway.
Gene identifiers with a prefix, such as lbi:LEPBI_I1259, appear to be sequence matches in KEGG and can belong to other species.

1. Acyl-Coa Oxidase (rxn35692_c), EC 1.3.3.6
   Myristoyl-CoA + O2 -> (2E)-Tetradecenoyl-CoA + H2O2  (cytosol)
   Genes: lbi:LEPBI_I1259

2. Acyl-Coa Oxidase (rxn35691_c), EC 1.3.3.6
   O2 + Palmitoyl-CoA -> (2E)-Hexadecenoyl-CoA + H2O2  (cytosol)
   Genes: lbi:LEPBI_I1259

3. Acyl-Coa Oxidase (rxn35693_c), EC 1.3.3.6
   Hexanoyl-CoA + O2 -> (2E)-Hexenoyl-CoA + H2O2  (cytosol)
   Genes: lbi:LEPBI_I1259 or ctc:CTC_01387

Genes: lbi:LEPBI_I1259, ctc:CTC_01387